Butanoate metabolism in Bacillus megaterium DSM319
Subsystem of AGORA 1.03 Bacillus megaterium DSM319, a genome-scale metabolic model of Bacillus megaterium DSM319. It holds 13 reactions and 28 genes.

reaction | equation | compartment | EC | gene rule | PMID
Acetyl-CoA:acetoacetyl-CoA transferase, reversible | Acetoacetyl-CoA + acetate ⇌ acetoacetate + Acetyl-CoA | cytosol | - | g.2568.peg.3062 and (g.2568.peg.2973 or g.2568.peg.3786) | -
(R)-3-Hydroxybutanoate:NAD+ oxidoreductase | (R)-3-hydroxybutyrate + NAD+ ⇌ acetoacetate + H+ + NADH | cytosol | 1.1.1.30 | g.2568.peg.1874 or g.2568.peg.1087 | -
acetoin dehydrogenase complex | (R)-Acetoin + CoA + NAD+ ⇌ acetaldehyde + Acetyl-CoA + H+ + NADH | cytosol | - | g.2568.peg.485 and g.2568.peg.452 and g.2568.peg.500 and g.2568.peg.286 | -
Acetyl-CoA:butyrate-CoA transferase, reversible | acetate + Butanoyl-CoA ⇌ Acetyl-CoA + butyrate | cytosol | - | (g.2568.peg.3786 or g.2568.peg.2973) and g.2568.peg.3062 | -
Butyrate kinase, reversible | ATP + butyrate ⇌ ADP + Butanoyl phosphate | cytosol | 2.7.2.7 | g.2568.peg.3286 | -
Phosphate butyryltransferase (EC 2.3.1.19) | Butanoyl-CoA + phosphate ⇌ Butanoyl phosphate + CoA | cytosol | 2.3.1.19 | g.2568.peg.3957 | -
acetolactate decarboxylase | (S)-2-Acetolactate + H+ → (R)-Acetoin + CO2 | cytosol | 4.1.1.5 | g.2568.peg.4354 | -
R R butanediol dehydrogenase | R R 2 3 Butanediol + NAD+ ⇌ (R)-Acetoin + H+ + NADH | cytosol | 1.1.1.4 | g.2568.peg.227 | -
acyl-CoA dehydrogenase (butanoyl-CoA) | crotonoyl-CoA(4-) + H+ + NADH ⇌ Butanoyl-CoA + NAD+ | cytosol | 1.3.1.44, 1.3.1.9, 1.3.99.2 | g.2568.peg.4290 or g.2568.peg.3312 or g.2568.peg.1096 or g.2568.peg.2614 or g.2568.peg.4280 or g.2568.peg.2407 or g.2568.peg.4654 or g.2568.peg.5136 | -
Hydroxymethylglutaryl-CoA lyase | Hydroxymethylglutaryl-CoA → acetoacetate + Acetyl-CoA | cytosol | 4.1.3.4 | g.2568.peg.5038 or g.2568.peg.3367 | -
acetoacetyl-CoA reductase reversible | Acetoacetyl-CoA + H+ + NADPH → (S)-3-hydroxybutanoyl-CoA(4-) + NADP+ | cytosol | - | (g.2568.peg.4464 or g.2568.peg.659 or g.2568.peg.1887) or (g.2568.peg.1887 or g.2568.peg.4464 or g.2568.peg.659) | -
(S,S)-Butane-2,3-diol:NAD+ oxidoreductase | (S,S)-2,3-Butanediol + NAD+ ⇌ (S)-Acetoin + H+ + NADH | cytosol | - | g.2568.peg.227 | -
succinate-semialdehyde dehydrogenase (NADP), reversible | H2O + NADP+ + Succinic semialdehyde ⇌ 2 H+ + NADPH + Succinate | cytosol | - | g.2568.peg.3211 or g.2568.peg.459 | -